A KEGG organism pathway
Organism: Aquiluna sp. KACHI24 (Prokaryotes > Bacteria > Actinomycetota > Aquiluna)
The steps and any description are KEGG's general ones. This genome's genes are matched to them by orthology.
Only part of this genome's gene assignments is listed here. (part 3 of 4)

Further reactions
  Tetradecanoyl-[acp] + Malonyl-[acyl-carrier protein] <=> 3-Oxohexadecanoyl-[acp]. Tetradecanoyl-[acp] + Malonyl-[acyl-carrier protein] <=> 3-Oxohexadecanoyl-[acp] + CO2 + Acyl-carrier protein (R04968, EC 2.3.1.179). Catalysed by 3-oxoacyl-[acyl-carrier-protein] synthase II: AKACHI_07170.
  2-Oxoglutarate <=> L-Glutamate. L-Glutamate + NADP+ + H2O <=> 2-Oxoglutarate + Ammonia + NADPH + H+ (R00248, EC 1.4.1.13). Catalysed by glutamate synthase (NADPH) large chain: AKACHI_06120; glutamate synthase (NADPH) small chain: gltD (AKACHI_06110).
  D-Erythrose 4-phosphate + Glycerone phosphate <=> Sedoheptulose 1,7-bisphosphate. Sedoheptulose 1,7-bisphosphate <=> Glycerone phosphate + D-Erythrose 4-phosphate (R01829, EC 4.1.2.13). Catalysed by fructose-bisphosphate aldolase, class II: fba.
  GTP <=> Formamidopyrimidine nucleoside triphosphate. GTP + H2O <=> Formamidopyrimidine nucleoside triphosphate (R00428, EC 3.5.4.16). Catalysed by GTP cyclohydrolase IA: folE (AKACHI_12290).
  Formamidopyrimidine nucleoside triphosphate <=> 2,5-Diaminopyrimidine nucleoside triphosphate. Formamidopyrimidine nucleoside triphosphate + H2O <=> 2,5-Diaminopyrimidine nucleoside triphosphate + Formate (R05046, EC 3.5.4.16). Catalysed by GTP cyclohydrolase IA: folE.
  2,5-Diaminopyrimidine nucleoside triphosphate <=> 2,5-Diamino-6-(5'-triphosphoryl-3',4'-trihydroxy-2'-oxopentyl)-amino-4-oxopyrimidine (R05048, EC 3.5.4.16). Catalysed by GTP cyclohydrolase IA: folE.
  2,5-Diamino-6-(5'-triphosphoryl-3',4'-trihydroxy-2'-oxopentyl)-amino-4-oxopyrimidine <=> 7,8-Dihydroneopterin 3'-triphosphate. 7,8-Dihydroneopterin 3'-triphosphate + H2O <=> 2,5-Diamino-6-(5'-triphosphoryl-3',4'-trihydroxy-2'-oxopentyl)-amino-4-oxopyrimidine (R04639, EC 3.5.4.16). Catalysed by GTP cyclohydrolase IA: folE.
  7,8-Dihydroneopterin <=> 6-(Hydroxymethyl)-7,8-dihydropterin. 7,8-Dihydroneopterin <=> Glycolaldehyde + 6-(Hydroxymethyl)-7,8-dihydropterin (R03504, EC 4.1.2.25). Catalysed by 7,8-dihydroneopterin aldolase/epimerase/oxygenase: folB (AKACHI_12270).
  6-(Hydroxymethyl)-7,8-dihydropterin <=> 6-Hydroxymethyl-7,8-dihydropterin diphosphate. ATP + 6-(Hydroxymethyl)-7,8-dihydropterin <=> AMP + 6-Hydroxymethyl-7,8-dihydropterin diphosphate (R03503, EC 2.7.6.3). Catalysed by 2-amino-4-hydroxy-6-hydroxymethyldihydropteridine diphosphokinase: AKACHI_12260.
  6-(Hydroxymethyl)-7,8-dihydropterin <=> Dihydropteroate. 6-(Hydroxymethyl)-7,8-dihydropterin + 4-Aminobenzoate <=> Dihydropteroate + H2O (R03066, EC 2.5.1.15). Catalysed by dihydropteroate synthase: folP (AKACHI_12280).
  6-Hydroxymethyl-7,8-dihydropterin diphosphate <=> Dihydropteroate. 6-Hydroxymethyl-7,8-dihydropterin diphosphate + 4-Aminobenzoate <=> Diphosphate + Dihydropteroate (R03067, EC 2.5.1.15). Catalysed by dihydropteroate synthase: folP.
  5-Aminopentanoate <=> 5-Oxopentanoate. 5-Aminopentanoate + 2-Oxoglutarate <=> 5-Oxopentanoate + L-Glutamate (R02274, EC 2.6.1.48). Catalysed by 4-aminobutyrate aminotransferase / (S)-3-amino-2-methylpropionate transaminase / 5-aminovalerate transaminase: gabT (AKACHI_04130).
  L-2-Aminoadipate <=> 2-Oxoadipate. L-2-Aminoadipate + 2-Oxoglutarate <=> 2-Oxoadipate + L-Glutamate (R01939, EC 2.6.1.39). Catalysed by 2-aminoadipate transaminase: avtA (AKACHI_13880).
  Glyoxylate + L-Glutamate <=> 2-Oxoglutarate + Glycine. Glycine + 2-Oxoglutarate <=> Glyoxylate + L-Glutamate (R00372, EC 2.6.1.-). Catalysed by 2-aminoadipate transaminase: avtA.
  Glyoxylate <=> Glycine. L-Alanine + Glyoxylate <=> Pyruvate + Glycine (R00369, EC 2.6.1.-). Catalysed by 2-aminoadipate transaminase: avtA.
  Malonyl-[acp] methyl ester <=> 3-Ketoglutaryl-[acp] methyl ester. Malonyl-[acp] methyl ester + Malonyl-[acyl-carrier protein] <=> 3-Ketoglutaryl-[acp] methyl ester + CO2 + Acyl-carrier protein (R10115, EC 2.3.1.179). Catalysed by 3-oxoacyl-[acyl-carrier-protein] synthase II: AKACHI_07170.
  Glutaryl-[acp] methyl ester <=> 3-Ketopimeloyl-[acp] methyl ester. Glutaryl-[acp] methyl ester + Malonyl-[acyl-carrier protein] <=> 3-Ketopimeloyl-[acp] methyl ester + CO2 + Acyl-carrier protein (R10119, EC 2.3.1.179). Catalysed by 3-oxoacyl-[acyl-carrier-protein] synthase II: AKACHI_07170.
  GTP <=> 2,5-Diamino-6-(5-phospho-D-ribosylamino)pyrimidin-4(3H)-one. GTP + 4 H2O <=> Formate + 2,5-Diamino-6-(5-phospho-D-ribosylamino)pyrimidin-4(3H)-one + 2 Orthophosphate (R00425, EC 3.5.4.25). Catalysed by 3,4-dihydroxy 2-butanone 4-phosphate synthase / GTP cyclohydrolase II: ribBA (AKACHI_02440).
  D-Ribulose 5-phosphate <=> L-3,4-Dihydroxybutan-2-one 4-phosphate. D-Ribulose 5-phosphate <=> L-3,4-Dihydroxybutan-2-one 4-phosphate + Formate (R07281, EC 4.1.99.12). Catalysed by 3,4-dihydroxy 2-butanone 4-phosphate synthase / GTP cyclohydrolase II: ribBA.
  5-Amino-6-(1-D-ribitylamino)uracil + L-3,4-Dihydroxybutan-2-one 4-phosphate <=> 6,7-Dimethyl-8-(D-ribityl)lumazine. 5-Amino-6-(1-D-ribitylamino)uracil + L-3,4-Dihydroxybutan-2-one 4-phosphate <=> 6,7-Dimethyl-8-(D-ribityl)lumazine + 2 H2O + Orthophosphate (R04457, EC 2.5.1.78). Catalysed by 6,7-dimethyl-8-ribityllumazine synthase: ribH (AKACHI_02430).
  Riboflavin <=> FMN. ATP + Riboflavin <=> ADP + FMN (R00549, EC 2.7.1.26). Catalysed by riboflavin kinase / FMN adenylyltransferase: AKACHI_04300.
  FMN <=> FAD. ATP + FMN <=> Diphosphate + FAD (R00161, EC 2.7.7.2). Catalysed by riboflavin kinase / FMN adenylyltransferase: AKACHI_04300.
  Thiamin monophosphate <=> Thiamin diphosphate. ATP + Thiamin monophosphate <=> ADP + Thiamin diphosphate (R00617, EC 2.7.4.16). Catalysed by thiamine-monophosphate kinase: thiL (AKACHI_03440).
  2-Methoxy-6-all-trans-polyprenyl-1,4-benzoquinol <=> 5-Methoxy-2-methyl-3-(all-trans-polyprenyl)benzene-1,4-diol. S-Adenosyl-L-methionine + 2-Methoxy-6-all-trans-polyprenyl-1,4-benzoquinol <=> S-Adenosyl-L-homocysteine + 5-Methoxy-2-methyl-3-(all-trans-polyprenyl)benzene-1,4-diol (R09737, EC 2.1.1.201). Catalysed by demethylmenaquinone methyltransferase / 2-methoxy-6-polyprenyl-1,4-benzoquinol methylase: menG.
  L-Homoserine <=> O-Succinyl-L-homoserine. Succinyl-CoA + L-Homoserine <=> CoA + O-Succinyl-L-homoserine (R01777, EC 2.3.1.46). Catalysed by homoserine O-acetyltransferase/O-succinyltransferase: metX (AKACHI_09070).
  L-Tryptophan <=> L-Formylkynurenine. L-Tryptophan + Oxygen <=> L-Formylkynurenine (R00678, EC 1.13.11.11). Catalysed by tryptophan 2,3-dioxygenase: kynA (AKACHI_02340).
  3-Hydroxy-L-kynurenine <=> 3-Hydroxyanthranilate. 3-Hydroxy-L-kynurenine + H2O <=> 3-Hydroxyanthranilate + L-Alanine (R02668, EC 3.7.1.3). Catalysed by kynureninase: kynU (AKACHI_02360).
  Nicotinate D-ribonucleotide <=> Deamino-NAD+. ATP + Nicotinate D-ribonucleotide <=> Diphosphate + Deamino-NAD+ (R03005, EC 2.7.7.18). Catalysed by nicotinate-nucleotide adenylyltransferase: nadD (AKACHI_07610).
  L-Leucine <=> 4-Methyl-2-oxopentanoate. L-Leucine + 2-Oxoglutarate <=> 4-Methyl-2-oxopentanoate + L-Glutamate (R01090, EC 2.6.1.42). Catalysed by branched-chain amino acid aminotransferase: ilvE.
  4-Methyl-2-oxopentanoate + Thiamin diphosphate <=> 3-Methyl-1-hydroxybutyl-ThPP + CO2 (R07601, EC 1.2.4.4). Catalysed by 2-oxoisovalerate dehydrogenase E1 component subunit alpha: pdhA (AKACHI_13710); 2-oxoisovalerate dehydrogenase E1 component subunit beta: AKACHI_13700.
  3-Methyl-1-hydroxybutyl-ThPP + Enzyme N6-(lipoyl)lysine <=> [Dihydrolipoyllysine-residue (2-methylpropanoyl)transferase] S-(3-methylbutanoyl)dihydrolipoyllysine + Thiamin diphosphate (R07602, EC 1.2.4.4). Catalysed by 2-oxoisovalerate dehydrogenase E1 component subunit alpha: pdhA; 2-oxoisovalerate dehydrogenase E1 component subunit beta: AKACHI_13700.
  [Dihydrolipoyllysine-residue (2-methylpropanoyl)transferase] S-(3-methylbutanoyl)dihydrolipoyllysine <=> 3-Methylbutanoyl-CoA + Enzyme N6-(dihydrolipoyl)lysine. 3-Methylbutanoyl-CoA + Enzyme N6-(dihydrolipoyl)lysine <=> CoA + [Dihydrolipoyllysine-residue (2-methylpropanoyl)transferase] S-(3-methylbutanoyl)dihydrolipoyllysine (R04097, EC 2.3.1.168). Catalysed by 2-oxoisovalerate dehydrogenase E2 component (dihydrolipoyl transacylase): AKACHI_13690.
  D-Fructose 6-phosphate <=> D-Mannose 6-phosphate. D-Mannose 6-phosphate <=> D-Fructose 6-phosphate (R00772, EC 5.3.1.8). Catalysed by mannose-6-phosphate isomerase: manA (AKACHI_11870).
  Oxaloacetate <=> L-Aspartate. L-Aspartate + 2-Oxoglutarate <=> Oxaloacetate + L-Glutamate (R00355, EC 2.6.1.1). Catalysed by aspartate aminotransferase: AKACHI_11700.
  Anthraniloyl-CoA <=> 2-Methylquinolin-4-ol. Anthraniloyl-CoA + 2 Malonyl-CoA <=> 2-Methylquinolin-4-ol + 3 CO2 + 3 CoA (R12049, EC 2.3.1.-). Catalysed by acyl carrier protein: acpP (AKACHI_07160).
  Indoleglycerol phosphate <=> Indole. Indoleglycerol phosphate <=> Indole + D-Glyceraldehyde 3-phosphate (R02340, EC 4.2.1.20). Catalysed by tryptophan synthase alpha chain: trpA (AKACHI_06140); tryptophan synthase beta chain: trpB (AKACHI_06150).
  Acetate <=> Acetyl phosphate. ATP + Acetate <=> ADP + Acetyl phosphate (R00315, EC 2.7.2.1). Catalysed by acetate kinase: ackA (AKACHI_11380).
  Acetate <=> Acetyl-CoA. ATP + Acetate + CoA <=> AMP + Diphosphate + Acetyl-CoA (R00235, EC 6.2.1.1). Catalysed by acetyl-CoA synthetase: acsA (AKACHI_10900).
  2-Oxo-3-hydroxy-4-phosphobutanoate <=> O-Phospho-4-hydroxy-L-threonine. O-Phospho-4-hydroxy-L-threonine + 2-Oxoglutarate <=> 2-Oxo-3-hydroxy-4-phosphobutanoate + L-Glutamate (R05085, EC 2.6.1.52). Catalysed by phosphoserine aminotransferase: serC.
  Pyridoxine phosphate <=> Pyridoxal phosphate. Pyridoxine phosphate + Oxygen <=> Hydrogen peroxide + Pyridoxal phosphate (R00278, EC 1.4.3.5). Catalysed by pyridoxamine 5'-phosphate oxidase: pdxH (AKACHI_00640).
  Thiamin monophosphate <=> Thiamine. Thiamin monophosphate + H2O <=> Thiamine + Orthophosphate (R02135, EC 3.1.3.100). Catalysed by ribosome biogenesis GTPase / thiamine phosphate phosphatase: rsgA (AKACHI_09170).
  2-trans,6-trans-Farnesal <=> Farnesoic acid. 2-trans,6-trans-Farnesal + NAD+ + H2O <=> Farnesoic acid + NADH + H+ (R08146, EC 1.2.1.3). Catalysed by aldehyde dehydrogenase (NAD+): AKACHI_00980.
  Ammonia <=> L-Glutamine. ATP + L-Glutamate + Ammonia <=> ADP + Orthophosphate + L-Glutamine (R00253, EC 6.3.1.2). Catalysed by glutamine synthetase: AKACHI_07000, AKACHI_07020.
  Chorismate <=> Anthranilate. Chorismate + Ammonia <=> Anthranilate + Pyruvate + H2O (R00985, EC 4.1.3.27). Catalysed by anthranilate synthase component I: trpE (AKACHI_06190).
  Chorismate <=> Anthranilate. Chorismate + L-Glutamine <=> Anthranilate + Pyruvate + L-Glutamate (R00986, EC 4.1.3.27). Catalysed by anthranilate synthase component I: trpE.
  Anthranilate <=> N-(5-Phospho-D-ribosyl)anthranilate. N-(5-Phospho-D-ribosyl)anthranilate + Diphosphate <=> Anthranilate + 5-Phospho-alpha-D-ribose 1-diphosphate (R01073, EC 2.4.2.18). Catalysed by anthranilate phosphoribosyltransferase: trpD1 (AKACHI_05460).
  N-(5-Phospho-D-ribosyl)anthranilate <=> 1-(2-Carboxyphenylamino)-1-deoxy-D-ribulose 5-phosphate (R03509, EC 5.3.1.24). Catalysed by phosphoribosyl isomerase A: hisA.
  Indoleglycerol phosphate <=> L-Tryptophan. L-Serine + Indoleglycerol phosphate <=> L-Tryptophan + D-Glyceraldehyde 3-phosphate + H2O (R02722, EC 4.2.1.20). Catalysed by tryptophan synthase alpha chain: trpA; tryptophan synthase beta chain: trpB.
  L-Tyrosine <=> 3-(4-Hydroxyphenyl)pyruvate. L-Tyrosine + 2-Oxoglutarate <=> 3-(4-Hydroxyphenyl)pyruvate + L-Glutamate (R00734, EC 2.6.1.1, 2.6.1.9). Catalysed by aspartate aminotransferase: AKACHI_11700; histidinol-phosphate aminotransferase: hisC.
  3-Oxopropanoate <=> Acetyl-CoA. 3-Oxopropanoate + CoA + NAD+ <=> Acetyl-CoA + CO2 + NADH + H+ (R00705, EC 1.2.1.18, 1.2.1.27). Catalysed by malonate-semialdehyde dehydrogenase (acetylating) / methylmalonate-semialdehyde dehydrogenase: mmsA (AKACHI_10990).
  3-Oxopropanoate <=> Acetyl-CoA. 3-Oxopropanoate + CoA + NADP+ <=> Acetyl-CoA + CO2 + NADPH + H+ (R00706, EC 1.2.1.18). Catalysed by malonate-semialdehyde dehydrogenase (acetylating) / methylmalonate-semialdehyde dehydrogenase: mmsA.
  Ascorbate <=> L-Ascorbate 6-phosphate. Protein N(pi)-phospho-L-histidine + Ascorbate <=> Protein histidine + L-Ascorbate 6-phosphate (R07671, EC 2.7.1.194). Catalysed by ascorbate PTS system EIIB component: AKACHI_02630.
  L-Ribulose 5-phosphate <=> D-Xylulose 5-phosphate (R05850, EC 5.1.3.4). Catalysed by L-ribulose-5-phosphate 4-epimerase: AKACHI_13170.
  3-Aminopropanal <=> beta-Alanine. 3-Aminopropanal + NAD+ + H2O <=> beta-Alanine + NADH + H+ (R00904, EC 1.2.1.3). Catalysed by aldehyde dehydrogenase (NAD+): AKACHI_00980.
  L-Arginine <=> Agmatine. L-Arginine <=> Agmatine + CO2 (R00566, EC 4.1.1.19). Catalysed by arginine decarboxylase: cad (AKACHI_08020).
  N4-Acetylaminobutanal <=> 4-Acetamidobutanoate. N4-Acetylaminobutanal + NAD+ + H2O <=> 4-Acetamidobutanoate + NADH + H+ (R05050, EC 1.2.1.3). Catalysed by aldehyde dehydrogenase (NAD+): AKACHI_00980.
  L-Glutamyl 5-phosphate <=> L-Glutamate 5-semialdehyde. L-Glutamate 5-semialdehyde + Orthophosphate + NADP+ <=> L-Glutamyl 5-phosphate + NADPH + H+ (R03313, EC 1.2.1.41). Catalysed by glutamate-5-semialdehyde dehydrogenase: proA (AKACHI_07630).
  UDP-alpha-D-galactose <=> UDP-glucose. UDP-glucose <=> UDP-alpha-D-galactose (R00291, EC 5.1.3.2). Catalysed by UDP-glucose 4-epimerase: galE (AKACHI_02810).
  2,5-Dioxopentanoate <=> 2-Oxoglutarate. 2,5-Dioxopentanoate + NADP+ + H2O <=> 2-Oxoglutarate + NADPH + H+ (R00264, EC 1.2.1.3). Catalysed by aldehyde dehydrogenase (NAD+): AKACHI_00980.
  Phenylpyruvate <=> L-Phenylalanine. L-Phenylalanine + 2-Oxoglutarate <=> Phenylpyruvate + L-Glutamate (R00694, EC 2.6.1.1, 2.6.1.9). Catalysed by aspartate aminotransferase: AKACHI_11700; histidinol-phosphate aminotransferase: hisC.
  4-Aminobutanoate <=> Succinate semialdehyde. 4-Aminobutanoate + 2-Oxoglutarate <=> Succinate semialdehyde + L-Glutamate (R01648, EC 2.6.1.19). Catalysed by 4-aminobutyrate aminotransferase / (S)-3-amino-2-methylpropionate transaminase / 5-aminovalerate transaminase: gabT.
  UDP-glucuronate <=> UDP-D-xylose. UDP-glucuronate <=> UDP-D-xylose + CO2 (R01384, EC 4.1.1.35). Catalysed by UDP-glucuronate decarboxylase: AKACHI_01490.
  Betaine aldehyde <=> Betaine. Betaine aldehyde + NAD+ + H2O <=> Betaine + NADH + 2 H+ (R02565, EC 1.2.1.8). Catalysed by betaine-aldehyde dehydrogenase: betB (AKACHI_04070).
  Betaine aldehyde <=> Betaine. Betaine aldehyde + NADP+ + H2O <=> Betaine + NADPH + 2 H+ (R02566, EC 1.2.1.8). Catalysed by betaine-aldehyde dehydrogenase: betB.
  Hexadecanoic acid <=> Palmitoyl-CoA. ATP + Hexadecanoic acid + CoA <=> AMP + Palmitoyl-CoA + Diphosphate (R01280, EC 6.2.1.3). Catalysed by long-chain-fatty-acid---CoA ligase: AKACHI_05020.
  D-Ribose 5-phosphate <=> 5-Phospho-alpha-D-ribose 1-diphosphate. ATP + D-Ribose 5-phosphate <=> AMP + 5-Phospho-alpha-D-ribose 1-diphosphate (R01049, EC 2.7.6.1). Catalysed by ribose-phosphate pyrophosphokinase: prs (AKACHI_09650).
  D-Ribose 5-phosphate + D-Glyceraldehyde 3-phosphate + L-Glutamine <=> Pyridoxal phosphate. D-Ribose 5-phosphate + D-Glyceraldehyde 3-phosphate + L-Glutamine <=> Pyridoxal phosphate + L-Glutamate + 3 H2O + Orthophosphate (R10089, EC 4.3.3.6). Catalysed by pyridoxal 5'-phosphate synthase pdxS subunit: pdxS (AKACHI_06640); pyridoxal 5'-phosphate synthase pdxT subunit: pdxT (AKACHI_06630).
  2-Oxoadipate <=> Glutaryl-CoA. 2-Oxoadipate + CoA + NAD+ <=> Glutaryl-CoA + CO2 + NADH + H+ (R01933, EC 1.2.1.-). Catalysed by dihydrolipoyl dehydrogenase: pdhD.
  Malonyl-[acyl-carrier protein] + Hexadecanoyl-[acp] <=> 3-Oxostearoyl-[acp]. Hexadecanoyl-[acp] + Malonyl-[acyl-carrier protein] <=> 3-Oxostearoyl-[acp] + Acyl-carrier protein + CO2 (R07762, EC 2.3.1.179). Catalysed by 3-oxoacyl-[acyl-carrier-protein] synthase II: AKACHI_07170.
  CoA <=> Acyl-carrier protein. CoA + Apo-[acyl-carrier protein] <=> Adenosine 3',5'-bisphosphate + Acyl-carrier protein (R01625, EC 2.7.8.7). Catalysed by holo-[acyl-carrier protein] synthase: acpS (AKACHI_01970).
  3-Oxopropanoate <=> beta-Alanine. beta-Alanine + 2-Oxoglutarate <=> 3-Oxopropanoate + L-Glutamate (R00908, EC 2.6.1.19). Catalysed by 4-aminobutyrate aminotransferase / (S)-3-amino-2-methylpropionate transaminase / 5-aminovalerate transaminase: gabT.
  Propanoyl-CoA <=> Enzyme N6-(S-propyldihydrolipoyl)lysine. Propanoyl-CoA + Enzyme N6-(dihydrolipoyl)lysine <=> CoA + Enzyme N6-(S-propyldihydrolipoyl)lysine (R10998, EC 2.3.1.168). Catalysed by 2-oxoisovalerate dehydrogenase E2 component (dihydrolipoyl transacylase): AKACHI_13690.
  Fumarate <=> L-Aspartate. L-Aspartate <=> Fumarate + Ammonia (R00490, EC 4.3.1.1). Catalysed by aspartate ammonia-lyase: aspA (AKACHI_10000).
  L-Glutamate <=> L-Glutamine. L-Glutamine + H2O <=> L-Glutamate + Ammonia (R00256, EC 3.5.1.2, 6.3.5.5). Catalysed by carbamoyl-phosphate synthase large subunit: carB; carbamoyl-phosphate synthase small subunit: carA; phosphoribosylformylglycinamidine synthase subunit PurQ / glutaminase: purQ.
  L-Glutamate <=> D-Glutamate (R00260, EC 5.1.1.3). Catalysed by glutamate racemase: murI (AKACHI_03720).
  2-Oxoglutarate <=> L-Glutamate. 2 L-Glutamate + NADP+ <=> L-Glutamine + 2-Oxoglutarate + NADPH + H+ (R00114, EC 1.4.1.13). Catalysed by glutamate synthase (NADPH) large chain: AKACHI_06120; glutamate synthase (NADPH) small chain: gltD.
  (4R)-4-Hydroxy-2-oxoglutarate <=> L-erythro-4-Hydroxyglutamate. L-erythro-4-Hydroxyglutamate + 2-Oxoglutarate <=> (4R)-4-Hydroxy-2-oxoglutarate + L-Glutamate (R05052, EC 2.6.1.1). Catalysed by aspartate aminotransferase: AKACHI_11700.
  Acetate <=> Acetyl adenylate. ATP + Acetate <=> Diphosphate + Acetyl adenylate (R00316, EC 6.2.1.1). Catalysed by acetyl-CoA synthetase: acsA.
  Acetyl adenylate <=> Acetyl-CoA. Acetyl adenylate + CoA <=> AMP + Acetyl-CoA (R00236, EC 6.2.1.1). Catalysed by acetyl-CoA synthetase: acsA.
  Acetaldehyde <=> Acetate. Acetaldehyde + NAD+ + H2O <=> Acetate + NADH + H+ (R00710, EC 1.2.1.3). Catalysed by aldehyde dehydrogenase (NAD+): AKACHI_00980.
  Pyruvate <=> Acetyl-CoA. Pyruvate + CoA + NAD+ <=> Acetyl-CoA + CO2 + NADH + H+ (R00209, EC 1.2.1.104). Catalysed by dihydrolipoyl dehydrogenase: pdhD.
  Pyruvate <=> (S)-Lactate. (S)-Lactate + NAD+ <=> Pyruvate + NADH + H+ (R00703, EC 1.1.1.27). Catalysed by L-lactate dehydrogenase: ldh (AKACHI_04920).
  L-Cysteate <=> 3-Sulfopyruvate. L-Cysteate + 2-Oxoglutarate <=> 3-Sulfopyruvate + L-Glutamate (R02433, EC 2.6.1.1). Catalysed by aspartate aminotransferase: AKACHI_11700.
  D-Alanine <=> D-Alanyl-D-alanine. ATP + 2 D-Alanine <=> ADP + Orthophosphate + D-Alanyl-D-alanine (R01150, EC 6.3.2.4). Catalysed by D-alanine-D-alanine ligase: ddl (AKACHI_03420), ddlA (AKACHI_13890).
  3-Sulfinylpyruvate <=> 3-Sulfino-L-alanine. 3-Sulfino-L-alanine + 2-Oxoglutarate <=> 3-Sulfinylpyruvate + L-Glutamate (R02619, EC 2.6.1.1). Catalysed by aspartate aminotransferase: AKACHI_11700.
  Mercaptopyruvate <=> L-Cysteine. L-Cysteine + 2-Oxoglutarate <=> Mercaptopyruvate + Glutamate (R00896, EC 2.6.1.1). Catalysed by aspartate aminotransferase: AKACHI_11700.
  2-Oxoglutarate <=> Succinyl-CoA. 2-Oxoglutarate + CoA + NAD+ <=> Succinyl-CoA + CO2 + NADH + H+ (R08549, EC 1.2.1.105). Catalysed by dihydrolipoyl dehydrogenase: pdhD; multifunctional 2-oxoglutarate metabolism enzyme: kgd.
  D-Glutamate <=> D-Glutamine. D-Glutamine + H2O <=> D-Glutamate + Ammonia (R01579, EC 3.5.1.2). Catalysed by phosphoribosylformylglycinamidine synthase subunit PurQ / glutaminase: purQ.
  (S)-Methylmalonate semialdehyde <=> Propanoyl-CoA. (S)-Methylmalonate semialdehyde + CoA + NAD+ <=> Propanoyl-CoA + CO2 + NADH + H+ (R00935, EC 1.2.1.27). Catalysed by malonate-semialdehyde dehydrogenase (acetylating) / methylmalonate-semialdehyde dehydrogenase: mmsA.
  (S)-Methylmalonate semialdehyde <=> Methylmalonate. (S)-Methylmalonate semialdehyde + NAD+ + H2O <=> Methylmalonate + NADH + H+ (R03869, EC 1.2.1.3). Catalysed by aldehyde dehydrogenase (NAD+): AKACHI_00980.
  (S)-Methylmalonate semialdehyde <=> L-3-Aminoisobutanoate. L-3-Aminoisobutanoate + 2-Oxoglutarate <=> (S)-Methylmalonate semialdehyde + L-Glutamate (R04188, EC 2.6.1.22). Catalysed by 4-aminobutyrate aminotransferase / (S)-3-amino-2-methylpropionate transaminase / 5-aminovalerate transaminase: gabT.
  2-Methylpropanoyl-CoA <=> [Dihydrolipoyllysine-residue (2-methylpropanoyl)transferase] S-(2-methylpropanoyl)dihydrolipoyllysine. 2-Methylpropanoyl-CoA + Enzyme N6-(dihydrolipoyl)lysine <=> CoA + [Dihydrolipoyllysine-residue (2-methylpropanoyl)transferase] S-(2-methylpropanoyl)dihydrolipoyllysine (R02662, EC 2.3.1.168). Catalysed by 2-oxoisovalerate dehydrogenase E2 component (dihydrolipoyl transacylase): AKACHI_13690.
  L-Phenylalanine <=> 2-Phenylacetamide. L-Phenylalanine + Oxygen <=> 2-Phenylacetamide + CO2 (R00698, EC 1.11.1.21). Catalysed by catalase-peroxidase: katG (AKACHI_11130).
  Mandelonitrile <=> Prunasin. Prunasin + H2O <=> Mandelonitrile + D-Glucose (R02558, EC 3.2.1.21). Catalysed by beta-glucosidase: bglB (AKACHI_03780).
  Prunasin <=> Amygdalin. Prunasin + D-Glucose <=> Amygdalin + H2O (R02985, EC 3.2.1.21). Catalysed by beta-glucosidase: bglB.
  Quercetin <=> Isoquercitrin. Isoquercitrin + H2O <=> Quercetin + beta-D-Glucose (R13065, EC 3.2.1.21). Catalysed by beta-glucosidase: bglB.
  4-Coumaryl alcohol <=> p-Hydroxyphenyl lignin (R04007, EC 1.11.1.21). Catalysed by catalase-peroxidase: katG.
  Coniferyl alcohol <=> Guaiacyl lignin (R02596, EC 1.11.1.21). Catalysed by catalase-peroxidase: katG.
  Sinapyl alcohol <=> Syringyl lignin (R03919, EC 1.11.1.21). Catalysed by catalase-peroxidase: katG.
  Itaconate <=> Itaconyl-CoA. ATP + Itaconate + CoA <=> ADP + Orthophosphate + Itaconyl-CoA (R02404, EC 6.2.1.5). Catalysed by succinyl-CoA synthetase beta subunit: sucC.
  D-Ribulose 5-phosphate <=> D-Ribulose. ATP + D-Ribulose <=> ADP + D-Ribulose 5-phosphate (R01526, EC 2.7.1.16). Catalysed by L-ribulokinase: araB (AKACHI_13180).
  GTP <=> Guanosine 3'-diphosphate 5'-triphosphate. ATP + GTP <=> AMP + Guanosine 3'-diphosphate 5'-triphosphate (R00429, EC 2.7.6.5). Catalysed by GTP diphosphokinase / guanosine-3',5'-bis(diphosphate) 3'-diphosphatase: relA (AKACHI_06550).
  Guanosine 3',5'-bis(diphosphate) <=> GDP. Guanosine 3',5'-bis(diphosphate) + H2O <=> GDP + Diphosphate (R00336, EC 3.1.7.2). Catalysed by GTP diphosphokinase / guanosine-3',5'-bis(diphosphate) 3'-diphosphatase: relA.
  Guanine <=> GMP. GMP + Diphosphate <=> Guanine + 5-Phospho-alpha-D-ribose 1-diphosphate (R01229, EC 2.4.2.8). Catalysed by hypoxanthine phosphoribosyltransferase: AKACHI_12310.
  Xanthine <=> Xanthosine 5'-phosphate. Xanthosine 5'-phosphate + Diphosphate <=> Xanthine + 5-Phospho-alpha-D-ribose 1-diphosphate (R02142, EC 2.4.2.8). Catalysed by hypoxanthine phosphoribosyltransferase: AKACHI_12310.
  Xanthosine 5'-phosphate <=> Xanthosine. Xanthosine 5'-phosphate + H2O <=> Xanthosine + Orthophosphate (R02719, EC 3.1.3.5). Catalysed by 5'-nucleotidase: AKACHI_13370.
  Xanthosine <=> Xanthine. Xanthosine + Orthophosphate <=> Xanthine + alpha-D-Ribose 1-phosphate (R02297, EC 2.4.2.1). Catalysed by purine-nucleoside phosphorylase: deoD.
  dGTP <=> Deoxyguanosine. dGTP + H2O <=> Deoxyguanosine + Triphosphate (R01856, EC 3.1.5.1). Catalysed by dGTPase: dgt (AKACHI_07290).
  Deoxyguanosine <=> dGMP. dGMP + H2O <=> Deoxyguanosine + Orthophosphate (R01968, EC 3.1.3.5). Catalysed by 5'-nucleotidase: AKACHI_13370.
  Deoxyguanosine <=> Guanine. Deoxyguanosine + Orthophosphate <=> Guanine + 2-Deoxy-D-ribose 1-phosphate (R01969, EC 2.4.2.1). Catalysed by purine-nucleoside phosphorylase: deoD.
  Tetrahydrofolate <=> 10-Formyltetrahydrofolate. 10-Formyltetrahydrofolate + H2O <=> Formate + Tetrahydrofolate (R00944, EC 3.5.1.10). Catalysed by formyltetrahydrofolate deformylase: purU (AKACHI_02310).
  Tetrahydrofolate <=> 10-Formyltetrahydrofolate. L-Methionyl-tRNA + 10-Formyltetrahydrofolate <=> Tetrahydrofolate + N-Formylmethionyl-tRNA (R03940, EC 2.1.2.9). Catalysed by methionyl-tRNA formyltransferase: fmt (AKACHI_06260).
  Tetrahydrofolate <=> 5,10-Methenyltetrahydrofolate. 5'-Phosphoribosylglycinamide + 5,10-Methenyltetrahydrofolate + H2O <=> 5'-Phosphoribosyl-N-formylglycinamide + Tetrahydrofolate (R04326, EC 2.1.2.2). Catalysed by phosphoribosylglycinamide formyltransferase 1: purN.
  Adenosine <=> Adenine. Adenosine + Orthophosphate <=> Adenine + alpha-D-Ribose 1-phosphate (R01561, EC 2.4.2.1). Catalysed by purine-nucleoside phosphorylase: deoD.
  dADP <=> dAMP. ATP + dAMP <=> ADP + dADP (R01547, EC 2.7.4.3). Catalysed by adenylate kinase: adk.
  dAMP <=> Deoxyadenosine. dAMP + H2O <=> Deoxyadenosine + Orthophosphate (R02088, EC 3.1.3.5). Catalysed by 5'-nucleotidase: AKACHI_13370.
  Deoxyadenosine <=> Deoxyinosine. Deoxyadenosine + H2O <=> Deoxyinosine + Ammonia (R02556, EC 3.5.4.4). Catalysed by adenosine deaminase: add1.
  Deoxyadenosine <=> Adenine. Deoxyadenosine + Orthophosphate <=> Adenine + 2-Deoxy-D-ribose 1-phosphate (R02557, EC 2.4.2.1). Catalysed by purine-nucleoside phosphorylase: deoD.
  Hypoxanthine <=> Deoxyinosine. Deoxyinosine + Orthophosphate <=> Hypoxanthine + 2-Deoxy-D-ribose 1-phosphate (R02748, EC 2.4.2.1). Catalysed by purine-nucleoside phosphorylase: deoD.
  IMP <=> Hypoxanthine. IMP + Diphosphate <=> Hypoxanthine + 5-Phospho-alpha-D-ribose 1-diphosphate (R01132, EC 2.4.2.8). Catalysed by hypoxanthine phosphoribosyltransferase: AKACHI_12310.
  Dimethylallyl diphosphate <=> tRNA containing 6-isopentenyladenosine. Dimethylallyl diphosphate + tRNA adenine <=> Diphosphate + tRNA containing 6-isopentenyladenosine (R01122, EC 2.5.1.75). Catalysed by tRNA dimethylallyltransferase: miaA (AKACHI_04510).
  3-Methyl-2-oxobutanoic acid <=> [Dihydrolipoyllysine-residue (2-methylpropanoyl)transferase] S-(2-methylpropanoyl)dihydrolipoyllysine. 3-Methyl-2-oxobutanoic acid + Enzyme N6-(lipoyl)lysine <=> [Dihydrolipoyllysine-residue (2-methylpropanoyl)transferase] S-(2-methylpropanoyl)dihydrolipoyllysine + CO2 (R01701, EC 1.2.4.4). Catalysed by 2-oxoisovalerate dehydrogenase E1 component subunit alpha: pdhA; 2-oxoisovalerate dehydrogenase E1 component subunit beta: AKACHI_13700.
  2-Oxobutanoate <=> 2-(alpha-Hydroxypropyl)thiamine diphosphate. 2-Oxobutanoate + Thiamin diphosphate <=> 2-(alpha-Hydroxypropyl)thiamine diphosphate + CO2 (R10996, EC 1.2.4.4). Catalysed by 2-oxoisovalerate dehydrogenase E1 component subunit alpha: pdhA; 2-oxoisovalerate dehydrogenase E1 component subunit beta: AKACHI_13700.

This pathway is Metabolic pathways - Aquiluna sp. KACHI24.
KEGG pathway aqk01100
